Amino sugar and nucleotide sugar metabolism in Lactobacillus delbrueckii subsp. delbrueckii
Subsystem of Lactobacillus delbrueckii subsp. delbrueckii strain KACC 13439 (Tjmoutinho/Lactobacillus), a genome-scale metabolic model of Lactobacillus delbrueckii subsp. delbrueckii. It holds 13 reactions and 12 genes.
The model file names no subsystems; reactions are grouped by the subsystem or pathway that their identifiers have in BiGG, VMH, KEGG or MetaCyc, so a group may be only a fragment of its pathway.

1. CDP-3,6-dideoxy-D-glucose 2-epimerase, EC 5.1.3.10
   CDPparatose <=> CDPtyvelose  (cytosol)
   Genes: 83684_._4_._peg_._496

2. N-Acetyl-D-glucosamine-6-phosphate amidohydrolase, EC 3.5.1.25
   H2O + N-Acetyl-D-glucosamine 6-phosphate <=> Acetate + D-Glucosamine phosphate  (cytosol)
   Genes: 83684_._4_._peg_._177

3. D-glucosamine-6-phosphate aminohydrolase (ketol isomerizing), EC 3.5.99.6
   H2O + D-Glucosamine phosphate => NH3 + D-fructose-6-phosphate  (cytosol)
   Genes: 83684_._4_._peg_._1899

4. D-Glucosamine 1-phosphate 1,6-phosphomutase, EC 5.4.2.10
   D-Glucosamine1-phosphate <=> D-Glucosamine phosphate  (cytosol)
   Genes: 83684_._4_._peg_._591

5. UTP:alpha-D-xylose-1-phosphate uridylyltransferase, EC 2.7.7.11
   UTP + alpha-D-Xylose 1-phosphate <=> PPi + H+ + UDP-xylose  (cytosol)
   Genes: 83684_._4_._peg_._1720 or 83684_._4_._peg_._1721

6. UDP-N-acetylmuramate:NADP+ oxidoreductase, EC 1.1.1.158, 1.3.1.98
   NADP + UDP-MurNAc <=> NADPH + H+ + UDP-N-acetylglucosamine enolpyruvate  (cytosol)
   Genes: 83684_._4_._peg_._584

7. Phosphoenolpyruvate:UDP-N-acetyl-D-glucosamine 1-carboxyvinyl-transferase, EC 2.5.1.7
   UDP-N-acetylglucosamine + Phosphoenolpyruvate <=> Phosphate + UDP-N-acetylglucosamine enolpyruvate  (cytosol)
   Genes: 83684_._4_._peg_._312

8. Acetyl-CoA:D-glucosamine-1-phosphate N-acetyltransferase, EC 2.3.1.157
   Acetyl-CoA + D-Glucosamine1-phosphate => CoA + H+ + N-Acetyl-D-glucosamine1-phosphate  (cytosol)
   Genes: 83684_._4_._peg_._304 and 83684_._4_._peg_._304

9. UTP:N-acetyl-alpha-D-glucosamine-1-phosphate uridylyltransferase, EC 2.7.7.23
   UTP + N-Acetyl-D-glucosamine1-phosphate <=> PPi + UDP-N-acetylglucosamine  (cytosol)
   Genes: 83684_._4_._peg_._304 and 83684_._4_._peg_._304

10. UDP-N-acetyl-D-glucosamine 2-epimerase, EC 3.2.1.183, 5.1.3.14
   H2O + UDP-N-acetylglucosamine => UDP + N-Acetyl-D-mannosamine  (cytosol)
   Genes: 83684_._4_._peg_._496

11. UDP-N-acetyl-D-glucosamine 4-epimerase, EC 5.1.3.2, 5.1.3.7
   UDP-N-acetylglucosamine <=> UDP-N-acetyl-D-galactosamine  (cytosol)
   Genes: 83684_._4_._peg_._1565

12. UDP-N-acetyl-D-glucosamine 2-epimerase, EC 5.1.3.14
   UDP-N-acetylglucosamine <=> UDP-N-acetyl-D-mannosamine  (cytosol)
   Genes: 83684_._4_._peg_._496

13. ATP:D-galacturonate 1-phosphotransferase, EC 2.7.1.44
   ATP + D-Galacturonate <=> ADP + H+ + D-Galacturonate 1-phosphate  (cytosol)
   Genes: 83684_._4_._peg_._461 or 83684_._4_._peg_._462